Aromatic Compounds Degradation, B Ketoadipate pathway in an organism or community that the file does not name
Subsystem of 644 (emmaatlls/git_repository_emma), a genome-scale metabolic model of an organism or community that the file does not name. It holds 14 reactions and 11 genes.
The model file names no subsystems; reactions are grouped by the subsystem or pathway that their identifiers have in BiGG, VMH, KEGG or MetaCyc, so a group may be only a fragment of its pathway.

1. 4 hydroxybenzoate NADPHoxygen oxidoreductase  3 hydroxylating, EC 1.14.13.2, 1.14.13.33
   4-Hydroxybenzoate + H+ + NADPH + O2 -> 3,4-Dihydroxybenzoate + H2O + NADP+  (cytosol)
   Genes: JMCDPC_04353
   Rhea 19477, 19478; KEGG R01298; MetaNetX MNXR95009

2. Protocatechuate 3 4 dioxygenase, EC 1.13.11.3
   3,4-Dihydroxybenzoate + O2 -> Cis,cis-Butadiene-1,2,4-tricarboxylate + 2 H+  (cytosol)
   Genes: JMCDPC_02475
   Rhea 10084, 10085; KEGG R01631; MetaNetX MNXR102399

3. 3 carboxy cis cis muconate cycloisomerase, EC 5.5.1.2
   Cis,cis-Butadiene-1,2,4-tricarboxylate + H+ -> 4-Carboxymuconolactone  (cytosol)
   Genes: JMCDPC_03757
   Rhea 23656, 23657; KEGG R03307; MetaNetX MNXR101765

4. 4-CARBOXYMUCONOLACTONE-DECARBOXYLASE-RXN, EC 4.1.1.44
   4-Carboxymuconolactone + H+ -> 5-Oxo-4,5-dihydrofuran-2-acetate + CO2  (cytosol)
   Genes: JMCDPC_02701
   KEGG R03470; MetaNetX MNXR94999

5. 3-oxoadipate enol-lactone hydrolase, EC 3.1.1.24
   5-Oxo-4,5-dihydrofuran-2-acetate + H2O -> 3-Oxoadipate + H+  (cytosol)
   Rhea 10184, 10185; KEGG R02991; MetaNetX MNXR102247

6. 3-oxoadipate CoA-transferase, EC 2.8.3.6
   3-Oxoadipate + Succinyl-CoA -> 3-Oxoadipyl-CoA + Succinate  (cytosol)
   Genes: JMCDPC_04286 and JMCDPC_04287
   Rhea 12048, 12049; KEGG R02990; MetaNetX MNXR94940

7. Feruloyl coenzyme A synthetase  AMP forming, EC 6.2.1.12
   3,4-Dihydroxy-trans-cinnamate + ATP + CoA -> AMP + Caffeoyl-CoA + Diphosphate  (cytosol)
   Genes: JMCDPC_00621
   Rhea 36299, 36300; KEGG R01943; MetaNetX MNXR96446

8. Enoyl CoA hydratasealdolase
   Caffeoyl-CoA + H2O -> 3,4-dihydroxybenzaldehyde + Acetyl-CoA  (cytosol)
   Rhea 36307, 36308; MetaNetX MNXR96441

9. Vanillin NAD oxidoreductase  34dhbald
   3,4-dihydroxybenzaldehyde + H2O + NAD+ -> 3,4-Dihydroxybenzoate + 2 H+ + NADH  (cytosol)
   Genes: JMCDPC_02008
   Rhea 36311, 36312; MetaNetX MNXR105210

10. Dehydroshikimate dehydratase, EC 4.2.1.118
   3-Dehydroshikimate -> 3,4-Dihydroxybenzoate + H2O  (cytosol)
   Genes: JMCDPC_00203
   Rhea 24848, 24849; KEGG R01627; MetaNetX MNXR97453

11. Feruloyl coenzyme A synthetase  AMP forming, EC 6.2.1.12, 6.2.1.34
   ATP + CoA + Ferulate -> AMP + Feruloyl-CoA + Diphosphate  (cytosol)
   Genes: JMCDPC_00621
   Rhea 36251, 36252; KEGG R02194; MetaNetX MNXR99582

12. Enoyl coa hydratasealdolase, EC 4.1.2.41
   Feruloyl-CoA + H2O -> Acetyl-CoA + Vanillin  (cytosol)
   MetaNetX MNXR99474

13. VanillinNAD oxidoreductase, EC 1.2.1.67
   H2O + NAD+ + Vanillin -> 2 H+ + NADH + Vanillate  (cytosol)
   Genes: JMCDPC_02008
   Rhea 13309, 13310; KEGG R05699; MetaNetX MNXR105208

14. Vanillateoxygen oxidoreductase  demethylating, EC 1.14.13.82
   H+ + NADH + O2 + Vanillate -> 3,4-Dihydroxybenzoate + Formaldehyde + H2O + NAD+  (cytosol)
   Genes: JMCDPC_00094 and JMCDPC_00095
   Rhea 13021, 13022; KEGG R05274; MetaNetX MNXR105212

Genes: JMCDPC_04286, JMCDPC_04287, JMCDPC_02701, JMCDPC_04353, JMCDPC_00621, JMCDPC_00203, JMCDPC_03757, JMCDPC_02475, JMCDPC_02008, JMCDPC_00094, JMCDPC_00095